Beta-alanine metabolism in Finegoldia magna ATCC 53516
Subsystem of AGORA2 Finegoldia magna ATCC 53516, a genome-scale metabolic model of Finegoldia magna ATCC 53516, version 2.01. It holds 3 reactions and 1 gene.

1. Aminobutyraldehyde Dehydrogenase, EC 1.2.1.-, 1.2.1.19, 1.2.1.3
   4-Aminobutanal + H2O + NAD+ → 4-Aminobutanoate + 2 H+ + NADH  (cytosol)
   Genes: HMPREF0391_RS00015

2. 4-Aminobutyraldehyde:nad[c]+ oxidoreductase, EC 1.2.1.3
   4-Aminobutanal + H2O + NADP+ ⇌ 4-Aminobutanoate + 2 H+ + NADPH  (cytosol)
   Genes: HMPREF0391_RS00015

3. Beta-Aminopropion Aldehyde:NAD+ Oxidoreductase
   beta-Aminopropion aldehyde + H2O + NAD+ → beta-alanine + 2 H+ + NADH  (cytosol)
   Genes: HMPREF0391_RS00015